One subsystem of Path2Models BMID000000141192, a genome-scale metabolic model of Lactobacillus casei (strain Zhang): 14 reactions and 13 genes.
The model assigns no subsystems; reactions are grouped by the KEGG pathway of their KEGG reaction, so a group may be only a fragment of its pathway. Arrows are two-way because the pipeline did not curate directions.

1. acetyl-CoA:acetoacetyl-CoA C-acetyltransferase (thioester-hydrolysing, carboxymethyl-forming), EC 2.3.3.10, 4.1.3.5
   H(+) + CoA + (3S)-3-hydroxy-3-methylglutaryl-CoA(5-) <-> acetoacetyl-CoA(4-) + H2O + acetyl-CoA(4-)  (intracellular)
   Genes: LCAZH_1776
   KEGG R01978

2. Acetyl-CoA:acetyl-CoA C-acetyltransferase, EC 2.3.1.16, 2.3.1.9
   CoA + acetoacetyl-CoA(4-) <-> 2 acetyl-CoA(4-)  (intracellular)
   Genes: LCAZH_1778
   KEGG R00238

3. ATP:4-(Cytidine 5'-diphospho)-2-C-methyl-D-erythritol 2-phosphotransferase, EC 2.7.1.148
   H(+) + 4-CDP-2-C-methyl-D-erythritol 2-phosphate + ADP <-> 4-CDP-2-C-methyl-D-erythritol(2-) + ATP  (intracellular)
   Genes: LCAZH_2556
   KEGG R05634

4. (R)-Mevalonate:NAD+ oxidoreductase (CoA-acetylating), EC 1.1.1.88
   2 H(+) + 2 NADH(2-) + (3S)-3-hydroxy-3-methylglutaryl-CoA(5-) <-> CoA + (R)-mevalonate + 2 NAD(+)  (intracellular)
   Genes: LCAZH_1777
   KEGG R02081

5. ATP:(R)-mevalonate 5-phosphotransferase, EC 2.7.1.36
   H(+) + (R)-5-phosphonatomevalonate(3-) + ADP <-> ATP + (R)-mevalonate  (intracellular)
   Genes: LCAZH_1483
   KEGG R02245

6. (R)-Mevalonate:NADP+ oxidoreductase (CoA acylating), EC 1.1.1.34
   2 H(+) + (3S)-3-hydroxy-3-methylglutaryl-CoA(5-) + 2 NADPH <-> CoA + (R)-mevalonate + 2 NADP(+)  (intracellular)
   Genes: LCAZH_1777
   KEGG R02082

7. Isopentenyl-diphosphate delta3-delta2-isomerase, EC 5.3.3.2
   Dimethylallyl diphosphate <-> Isopentenyl diphosphate  (intracellular)
   Genes: LCAZH_1485
   KEGG R01123

8. ATP:(R)-5-diphosphomevalonate carboxy-lyase (adding ATP; isopentenyl-diphosphate-forming), EC 4.1.1.33
   H(+) + CO(2) + ADP + Isopentenyl diphosphate + phosphate <-> ATP + (R)-Mevalonate-5-diphosphate  (intracellular)
   Genes: LCAZH_1484
   KEGG R01121

9. ATP:(R)-5-phosphomevalonate phosphotransferase, EC 2.7.4.2
   (R)-Mevalonate-5-diphosphate + ADP <-> H(+) + ATP + (R)-5-phosphonatomevalonate(3-)  (intracellular)
   Genes: LCAZH_1072
   KEGG R03245

10. GPPSYN-RXN, EC 2.5.1.1, 2.5.1.10, 2.5.1.29
   Dimethylallyl diphosphate + Isopentenyl diphosphate <-> Geranyl diphosphate + diphosphate(3-)  (intracellular)
   Genes: LCAZH_1626
   KEGG R01658

11. Geranyl-diphosphate:isopentenyl-diphosphate geranyltrans-transferase, EC 2.5.1.1, 2.5.1.10, 2.5.1.29
   Geranyl diphosphate + Isopentenyl diphosphate <-> diphosphate(3-) + Farnesyl diphosphate  (intracellular)
   Genes: LCAZH_1626
   KEGG R02003

12. (2E,6E)-farnesyl-diphosphate:isopentenyl-diphosphate cistransferase (adding 8 isopentenyl units), EC 2.5.1.31
   Farnesyl diphosphate + 8 Isopentenyl diphosphate <-> 8 diphosphate(3-) + Undecaprenyl diphosphate  (intracellular)
   Genes: LCAZH_1569
   KEGG R06447

13. trans,trans-Farnesyl-diphosphate:isopentenyl-diphosphate farnesyltranstransferase, EC 2.5.1.29
   Farnesyl diphosphate + Isopentenyl diphosphate <-> diphosphate(3-) + Geranylgeranyl diphosphate  (intracellular)
   Genes: LCAZH_1626
   KEGG R02061

14. (2E,6E)-farnesyl-diphosphate:isopentenyl-diphosphate farnesyltranstransferase (adding 4 isopentenyl units), EC 2.5.1.30
   Farnesyl diphosphate + 4 Isopentenyl diphosphate <-> 4 diphosphate(3-) + all-trans-Heptaprenyl diphosphate  (intracellular)
   Genes: LCAZH_2131 or LCAZH_2270 or LCAZH_2271
   KEGG R09247

Subsystem: Terpenoid backbone biosynthesis